HS (PaulineGHG/aucomana): ascorbate recycling (cytosolic)
Organism: an organism or community that the file does not name
3 reactions and 1 gene.

1. Glutathione:dehydroascorbate oxidoreductase (1.8.5.1-RXN)
   dehydroascorbate + 2 glutathione → L-ascorbate + glutathione disulfide  (cytosol)
   Genes: CP000802_1_0949

2. ascorbate oxidase (RXN-10981)
   an oxidized unknown electron carrier + 2 L-ascorbate + 2 H+ → a reduced unknown two electron carrier + 2 monodehydroascorbate radical  (cytosol)

3. rxn02280 (RXN-3523)
   2 monodehydroascorbate radical → L-ascorbate + dehydroascorbate + 2 H+  (cytosol)